One subsystem of MEint2297 (joshamilton/Hamilton_acI_2017), a genome-scale metabolic model of an organism or community that the file does not name: 6 reactions and 8 genes.
The model file names no subsystems; reactions are grouped by the subsystem or pathway that their identifiers have in BiGG, VMH, KEGG or MetaCyc, so a group may be only a fragment of its pathway.

- Glyoxalate → L-Malate in the cytosol. L-Malate glyoxylate-lyase (CoA-acetylating) (EC 2.3.3.9, 4.1.3.2), encoded by MEint2297_CDS_1861.
- L-Malate → Pyruvate in the cytosol. (S)-Malate:NADP+ oxidoreductase(oxaloacetate-decarboxylating) (EC 1.1.1.40), encoded by MEint2297_CDS_2426.
- L-Lactate ⇌ Pyruvate in the cytosol. (S)-Lactate:ferricytochrome-c 2-oxidoreductase (EC 1.1.2.3), encoded by MEint2297_CDS_2256 or MEint2297_CDS_2006.
- Pyruvate ⇌ Phosphoenolpyruvate in the cytosol. ATP:pyruvate,orthophosphate phosphotransferase (EC 2.7.9.1), encoded by MEint2297_CDS_1640 or MEint2297_CDS_2217.
- Oxaloacetate ⇌ Phosphoenolpyruvate in the cytosol. Orthophosphate:oxaloacetate carboxyl-lyase (phosphorylating) (EC 4.1.1.31), encoded by MEint2297_CDS_1472.
- (R)-S-Lactoylglutathione → GSH + D-Lactate in the cytosol. S-(2-Hydroxyacyl)glutathione hydrolase (EC 3.1.2.6), encoded by MEint2297_CDS_2550.

Genes: MEint2297_CDS_1861, MEint2297_CDS_2550, MEint2297_CDS_2426, MEint2297_CDS_1472, MEint2297_CDS_2256, MEint2297_CDS_2006, MEint2297_CDS_1640, MEint2297_CDS_2217

Subsystem: Pyruvate metabolism